Fructose and mannose metabolism in Methanoculleus bourgensis (strain ATCC 43281 / DSM 3045 / OCM 15 / MS2)
Subsystem of Path2Models BMID000000142677, a genome-scale metabolic model of Methanoculleus bourgensis (strain ATCC 43281 / DSM 3045 / OCM 15 / MS2). It holds 8 reactions and 10 genes.
The model assigns no subsystems; reactions are grouped by the KEGG pathway of their KEGG reaction, so a group may be only a fragment of its pathway. Arrows are two-way because the pipeline did not curate directions.

reaction | equation | compartment | EC | gene rule | PMID
MNXR2184_i: D-fructose-1,6-bisphosphate D-glyceraldehyde-3-phosphate-lyase (glycerone-phosphate-forming) | D-fructofuranose 1,6-bisphosphate(4-) ⇌ D-glyceraldehyde 3-phosphate + glycerone phosphate | intracellular | 4.1.2.13 | fbp [BN140_1300] or BN140_RS10135 [BN140_2035] or BN140_RS10140 [BN140_2036] or BN140_RS11165 [BN140_2246] | -
MNXR5115_i: D-glyceraldehyde-3-phosphate aldose-ketose-isomerase | glycerone phosphate ⇌ D-glyceraldehyde 3-phosphate | intracellular | 5.3.1.1 | tpiA [BN140_2031] | -
MNXR2185_i: D-Fructose 1-phosphate D-glyceraldehyde-3-phosphate-lyase | D-glyceraldehyde + glycerone phosphate ⇌ D-fructofuranose 1-phosphate(2-) | intracellular | 4.1.2.13 | fbp [BN140_1300] or BN140_RS10135 [BN140_2035] or BN140_RS10140 [BN140_2036] or BN140_RS11165 [BN140_2246] | -
MNXR2194_i: L-Fuculose-1-phosphate lactaldehyde-lyase | (S)-lactaldehyde + glycerone phosphate ⇌ L-fuculose 1-phosphate(2-) | intracellular | 4.1.2.17 | BN140_RS09710 [BN140_1940] | -
MNXR39694_i: ATP:D-fructose-6-phosphate 1-phosphotransferase | H(+) + D-fructofuranose 1,6-bisphosphate(4-) + ADP ⇌ ATP + beta-D-fructofuranose 6-phosphate(2-) | intracellular | 2.7.1.11 | pfkA [BN140_2181] or BN140_RS11170 [BN140_2247] or fbp [BN140_1300] | -
MNXR39683_i: D-Fructose-1,6-bisphosphate 1-phosphohydrolase | H2O + D-fructofuranose 1,6-bisphosphate(4-) ⇌ beta-D-fructofuranose 6-phosphate(2-) + phosphate | intracellular | 3.1.3.11 | fbp [BN140_1300] or pfkA [BN140_2181] or BN140_RS11170 [BN140_2247] | -
MNXR39690_i: diphosphate:D-fructose-6-phosphate 1-phosphotransferase | H(+) + D-fructofuranose 1,6-bisphosphate(4-) + phosphate ⇌ diphosphate(3-) + beta-D-fructofuranose 6-phosphate(2-) | intracellular | 2.7.1.90 | fbp [BN140_1300] or pfkA [BN140_2181] or BN140_RS11170 [BN140_2247] | -
MNXR4351_i: D-mannose 6-phosphate 1,6-phosphomutase | alpha-D-mannose 1-phosphate(2-) ⇌ D-mannopyranose 6-phosphate(2-) | intracellular | 5.4.2.8 | glmM [BN140_1119] or BN140_RS12630 [BN140_2545] | -

Genes: fbp, BN140_RS10135, BN140_RS10140, BN140_RS11165, tpiA, pfkA, BN140_RS11170, glmM, BN140_RS12630, BN140_RS09710